One subsystem of AGORA2 Escherichia coli 95 0183, a genome-scale metabolic model of Escherichia coli 95 0183, version 2.01: 575 reactions and 117 genes.

reaction | equation | compartment | EC | gene rule | PMID
Demand for ATP, Cytosolic | ATP + Water => ADP + proton + hydrogenphosphate | cytosol | - | - | -
DNA replication | => DNA replication | cytosol | - | unknown gene and (WP_000072067.1 or EC950183_RS03575) and (EC950183_RS07065 or WP_000918827.1 or WP_000833626.1) and EC950183_RS21900 and (EC950183_RS16210 or WP_001295576.1) and (WP_001281251.1 or EC950183_RS11170) and EC950183_RS03030 and EC950183_RS23530 and EC950183_RS07290 and unknown gene and EC950183_RS17845 and unknown genes and EC950183_RS02425 and EC950183_RS21110 and (EC950183_RS25210 or WP_000290823.1 or EC950183_RS28975 or EC950183_RS01465 or WP_000126695.1 or EC950183_RS32165) and unknown gene and (WP_000059116.1 or EC950183_RS03560) and EC950183_RS03565 and unknown genes and EC950183_RS07220 and EC950183_RS10170 | -
Protein biosynthesis | => Protein biosynthesis | cytosol | - | EC950183_RS05980 and EC950183_RS05925 and EC950183_RS05985 and EC950183_RS04060 and EC950183_RS05975 and (EC950183_RS06010 or EC950183_RS22825) and EC950183_RS0128320 and EC950183_RS23510 and EC950183_RS04395 and EC950183_RS10200 and EC950183_RS00490 and EC950183_RS09235 and EC950183_RS05915 and EC950183_RS00740 and EC950183_RS05875 and unknown gene and EC950183_RS14400 and EC950183_RS00745 and EC950183_RS05955 and EC950183_RS06035 and EC950183_RS19550 and EC950183_RS09690 and EC950183_RS06020 and EC950183_RS06490 and EC950183_RS05960 and EC950183_RS09250 and EC950183_RS13640 and EC950183_RS23605 and EC950183_RS05910 and EC950183_RS05990 and EC950183_RS05920 and EC950183_RS05705 and EC950183_RS05970 and EC950183_RS05905 and (EC950183_RS06065 or WP_000004459.1) and EC950183_RS14385 and EC950183_RS05935 and EC950183_RS21100 and EC950183_RS17895 and EC950183_RS06485 and EC950183_RS02180 and EC950183_RS02190 and EC950183_RS05940 and EC950183_RS00750 and EC950183_RS04055 and EC950183_RS24300 and unknown gene and EC950183_RS0125680 and EC950183_RS06015 and EC950183_RS05930 and EC950183_RS01100 and EC950183_RS05965 and EC950183_RS05950 and EC950183_RS06590 and EC950183_RS13590 and EC950183_RS06300 and EC950183_RS03555 and EC950183_RS19375 and EC950183_RS14390 and EC950183_RS02185 and EC950183_RS05945 and EC950183_RS06025 and EC950183_RS05995 and EC950183_RS14835 and (EC950183_RS22820 or EC950183_RS02420 or EC950183_RS18425) and EC950183_RS14395 and unknown gene and EC950183_RS06000 and unknown gene and EC950183_RS05880 and EC950183_RS04390 and EC950183_RS11825 and EC950183_RS06295 and EC950183_RS21580 and EC950183_RS08885 and EC950183_RS07070 and EC950183_RS14380 | -
RNA transcription | => RNA transcription | cytosol | - | (EC950183_RS06570 or WP_001031057.1) and EC950183_RS02170 and unknown gene and EC950183_RS02175 and unknown gene and EC950183_RS06030 and (WP_000437371.1 or EC950183_RS07060) and EC950183_RS09245 and EC950183_RS10715 and unknown gene and EC950183_RS07115 and (WP_000239733.1 or EC950183_RS03550) and EC950183_RS09415 | -
Boundary reactions, cytosol, leaves the system: 4-Hydroxy-benzyl alcohol; 5-deoxyribose; 5-Methylthio-D-ribose; S-Adenosyl-4-methylthio-2-oxobutanoate; glycolaldehyde; Hydroquinone; Sodium; Biotin; 5-Deoxyadenosine; glycine betaine; KDO(2)-lipid IV(A) with laurate; [ThiS protein].
Boundary reactions, cytosol, both ways: 4,5-dihydroxy-2,3-pentanedione; Produced biomass; 5,6-Dimethylbenzimidazole; Sulfur; Thiocarboxy-[ThiS protein].
Boundary reactions, extracellular space, both ways: 1,5-Diaminopentane; 1-hydroxy S-ibuprofen; 1-hydroxy S-ibuprofen-glucuronide; 1-OH-midazolam-glucuronide; 1-OH-midazolam; 2-Dehydro-3-deoxy-D-gluconate; 2-Demethylmenaquinone 8; 2-hydroxy-atorvastatin-acid / ortho-hydroxy-atorvastatin acid; 2-hydroxy-atorvastatin-acyl-glucuronide; 2-hydroxy-atorvastatin-lactone / ortho-hydroxy-atorvastatin lactone; 2-hydroxy-atorvastatin-lactone-glucuronide; 2-hydroxy-S-ibuprofen; 2-hydroxy S-ibuprofen-glucuronide; 2-Oxobutanoate; 2-Hydroxycarbamazepine; 2-Hydroxy Carbamazepine Glucuronide; 2-Hydroxymetronidazole; 2-Hydroxymetronidazole Glucuronide; L-dopa; 3-hydroxy S-ibuprofen; 3-hydroxy S-ibuprofen-glucuronide; 3-methoxy-acetaminophen; 3-Hydroxycarbamazepine; 3-Hydroxy Carbamazepine Glucuronide; 3-Hydroxydesloratadine; 3-Hydroxydesloratadine Glucuronide; 3-Hydroxy N-Desethylamiodarone (3-Hydroxy_MDEA) (M8); 3-Hydroxy N-Desethylamiodarone Glucuronide (3-Hydroxy_MDEA_Glc) (M15); 3-Hydroxymorphinan; 3-Hydroxymorphinan O-Glucuronide; 4-Aminobutanoate; 4-Aminobenzoate; 4-Dehydroxytempol; 4-Dehydroxytempol 1-O-Glucuronide; 4-OH-midazolam-glucuronide; 4-Hydroxydiclofenac; 4-Hydroxydiclofenac Glucuronide; 4-Hydroxybenzyl Ketoprofen; 4-Hydroxybenzyl Ketoprofen Glucuronide; 4-Hydroxy Levamisole (M1); 4-Hydroxy Levamisole Glucuronide; 4-Hydroxymethamphetamine; 4-Hydroxymethamphetamine Glucuronide; 4-Hydroxypropanolol; 4-Hydroxypropranolol Glucuronide; 4-Hydroxytriazolam; 4-Hydroxy Triazolam Glucuronide; 4-Hydroxyvoriconazole; 4-Hydroxyvoriconazole Glucuronide; 4-OH-midazolam; 5-Aminosalicylic Acid (Mesalamine); 5-Fluorouracil; 5-Methyltetrahydrofolate; 5-Hydroxy-Sulfapyridine; 5-Hydroxy-Sulfapyridine-O-Glucuronide; 5-hydroxy-fluvastatin; 5-hydroxy-fluvastatin-glucuronide; 6-beta-OH-gliclazide; 6-beta-OH-gliclazide-glucuronide; 6-hydroxy-fluvastatin; 6-hydroxy-fluvastatin-glucuronide; 7-Aminoclonazepam; 7-beta-OH-gliclazide; 7-beta-OH-gliclazide-glucuronide; 7-Dehydrochenodeoxycholate; 3alpha,12alpha-Dihydroxy-7-oxo-5beta-cholanate; 7-hydroxy-Efavirenz; 7-hydroxy-Efavirenz Glucuronide; 8,14-Dihydroxyefavirenz; 8,14-Dihydroxyefavirenz Glucuronide; 8-hydroxy-Efavirenz; 8-hydroxy-Efavirenz Glucuronide; chenodeoxycholate; L-cysteate(1-); N-Hydroxylated Phenacetin; N-Hydroxylated Phenacetin Glucuronide; R-6-Hydroxywarfarin; R-6-Hydroxywarfarin Glucuronate; R-7-Hydroxywarfarin; R-7-Hydroxy Warfarin Glucuronate; R-8-Hydroxywarfarin; R-8-Hydroxywarfarin Glucuronate; S-4-Hydroxywarfarin; S-4-Hydroxywarfarin Glucuronate; S-6-Hydroxywarfarin; S-6-Hydroxywarfarin Glucuronate; Acetate; N-Acetyl-5-Aminosalicylic Acid; Acetyl 4-Aminobenzoylglycine; Acetyl 4-Aminobenzoylglycine Glucuronide; Acetaldehyde; N-acetyl-D-glucosamine; N-Acetylisoniazid; acetaminophen/ paracetamol; Acetaminophen Glucuronide; Acetaminophen glucuronide; Adenosine; Adenosylcobalamin; 2-Oxoglutarate; D-alanine; L-alanine; L-alanyl-L-aspartate; L-alanyl-L-glutamine; L-alanyl-L-glutamate; L-alanylglycine; L-alanyl-L-histidine; L-alanyl-L-leucine; L-alanyl-L-threonine; Allantoin; 4-Hydroxyalprazolam; 4-Hydroxyalprazolam Glucuronide; Alpha-Hydroxyalprazolam; Alpha-Hydroxyalprazolam Glucuronide; Desmethylalfentanil (AM14); Desmethylalfentanil Glucuronide (AM14 Glucuronide); AM1c (cyclosporine); AM1c-glucuronide (cyclosporine); N-(4-Hydroxyphenyl)Propanamide (AM5); N-(4-Hydroxyphenyl)Propanamide Glucuronide (AM5 Glucuronide); Desmethylnoralfentanil (AM6); Desmethylnoralfentanil Glucuronide (AM6 Glucuronide); Amiodarone; Carboxylamiodarone (M12); Carboxylamiodarone Glucuronide (M19); Amiodarone Glucuronide (M16); 4-Aminobenzoylglycine; 4-Aminobenzoylglycine Glucuronide; Oxidation Product Of M3 M6; Amantadine M6 Glucuronide; 7-Amino Nitrozepam; L-arabinose; Arbutin; L-arginine; L-asparagine; arsenite; arsenate; L-aspartate; atorvastatin-acid; atorvastatin-acyl-glucuronide / G2; atorvastatin-ether-glucuronide -G1; atorvastatin-lactone; atorvastatin-lactone-ether-glucuronide / G3; (Bis-(P-Hydroxyphenyl)-Pyridyl-2-Methane; Bis-(P-Hydroxy-Phenyl)-Pyridyl-2-Methane Glucuronide; BILR 355; BILR M10; BILR M12; BILR M14; BILR M15; BILR M16.
Boundary reactions, extracellular space, both ways: BILR M7; Bosentan; Bosentan Glucuronide; Biotin; butanesulfonate; benzoate; Benzoic Acid Glucuronide; Benzamide; calcium(2+); S-carboxy ibuprofen; S-carboxy ibuprofen glucuronide; Cob(I)alamin; Cob(II)alamin; Carbamazepine; Carbamazepine Glucuronide; Cadmium; CD6168; CD6168 Glucuronide; L-cysteinylglycine; Chloramphenicol; Chloramphenicol 3-Glucuronide; Choline; Cholate; Citrate; Chloride; Celecoxib; Carboxycelecoxib; Carboxycelecoxib Glucuronide; Celecoxib Glucuronide; Clopidogrel Carboxylic Acid; Clopidogrel Acyl-Beta-D-Glucuronide; Carbon dioxide; Co2+; L-Carnitine; cerivastatin-M1; cerivastatin-M23; cytosine; crotonobetaine; Cu2+; cerivastatin-M1-glucuronide; cerivastatin-M23-glucuronide; Cyanate; Cytidine; Clonazepam; Deaminated Amiodarone (M5); Deaminated Amiodarone Glucuronide (M14); 2-deoxyadenosine; Diclofenac; Diclofenac Acyl Glucuronide; deoxycholic acid; Deoxycytidine; Di-N-Desethylamiodarone (DDEA); Di-N-Desethylamiodarone Glucuronide Conjugate (DDEA_Glc); Desmethylastemizole; Desmethylastemozole Glucuronide; Gemcitabine; 2,2-Difluorodeoxyuridine; glycochenodeoxycholate; Deoxyguanosine; 2,3-dihydroxicinnamic acid; 3-(2,3-Dihydroxyphenyl)propanoate; Digoxin; Digoxin 16-Glucuronide; Deoxyinosine; Deleobuvir; Deleobuvir Glucuronide; Dimethylamine; Dimethyl sulfide; Dimethyl sulfoxide; 5-O-Desmethyl Donepezil; 6-O-Desmethyldonepezil; Donepezil Metabolite M11; Donepezil Metabolite M12; Donepezil Metabolite M13; Donepezil Metabolite M14; Donepezil Metabolite M9; Etravarine Dihydroxylated (M4, M5, M6); Etravarine Dihydroxylated Glucuronide; Dihydroxyvoriconazole; Dihydroxyvoriconazole Glucuronide; Dopamine; 2-deoxy-D-ribose; Deoxyuridine; Dextrorphan; Dextrorphan O-Glucuronide; Efavirenz; Efavirenz Glucuronide; Eltrombopag; Eltrombopag Glucuronide (M2); Eltrombopag M3 (Glucuronide Conjugate); Eltrombopag M4 (Glucuronide Conjugate); Estradiol c; 17beta-estradiol 3-glucosiduronic acid; Estriol c; 16-Glucuronide-estriol; Estrone cytosol; estrone 3-glucosiduronic acid; Ethanolamine; ethanesulfonate; Ethanol; Ezetimibe; Ezetimibe Glucuronide; formaldehyde; 5-Fluorocytosine; Fe2+; Fe3+; Ferrichrome; Folate; Formate; D-Fructose; D-Fructuronate; L-Fucose 1-phosphate; Fumarate; fluvastatin; fluvstatin-glucuronide; des-isopropyl-dihydro-fluvastatin-tetranor; des-isopropyl-dihydro-fluvastatin-tetranor-glucuronide; D-Glucose 6-phosphate; D-Galactose; D-Galactarate; D-Galactonate; galactitol; D-Galacturonate; D-Glucosamine; gamma-butyrobetaine; glycocholate; glucuronide-conjugate of 3-methoxy-acetaminophen; D-glucose; D-gluconate; D-glucarate(2-); D-glucuronate; L-glutamine; Galantamine; Galantamine Glucuronide; L-glutamate; Glycine; Glycyl-L-asparagine; Glycyl-L-aspartate; glycine betaine; Glycerol; Glycerol 3-phosphate; Gly-Cys; Glycyl-L-glutamine; Glycyl-L-glutamate; Glycylleucine; Glycyl-L-methionine; Glycylphenylalanine; Glycylproline; Glycyl-L-tyrosine; Gemfibrozil.
Boundary reactions, extracellular space, both ways: Gemfibrozil 1-O-Beta-Glucuronide; Gemfibrozil M1 (4-Ring Hydroxylated Metabolite); Gemfibrozil M2 (Benzyl Alcohol Metabolite); Gemfibrozil M3 (Benzoic Acid Metabolite); M3 Glucuronide; M2 Glucuronide; M1 Glucuronide; Guanosine; glucuronide-thiomethyl-acetaminophen conjugate; proton; Hydrogen; Water; Hexadecanoate (n-C16:0); hexanesulfonate; Hg2+; L-histidine; Hesperetin; Hesperetin 3,7-Diglucuronide; Hesperetin 3-O-Glucuronide (Aglycone Of Hesperidin); Hesperetin 3-O-Sulfate; Hesperetin 3-O-Glucuronide 7-Sulfate; Hesperetin 7-O-Glucuronide (Aglycone Of Hesperidin); Hesperetin 7-O-Sulfate; Hesperetin 7-O-Glucuronide 3-Sulfate; Hypoxanthine; ibuprofen-S; ibuprofen acyl glucuronide; L-Idonate; L-isoleucine; Indomethacin; Indomethacin Glucuronide; indole-3-acetate; Indole; Inosine; Indinavir; Indanyl Glucuronide M1; Isethionic acid; Isoniazid; Isosorbide 5-Mononitrate; Isosorbide 5-Mononitrate 2-Beta-D-Glucuronide; potassium; Ketoprofen (2-(3-Benzoylphenyl)Propionic Acid); Ketoprofen Glucuronide; D-lactate; L-lactate; Lactulose; Lactose; L-leucine; Losartan-E3174/ losartan-M6; Losartan; Losartan-N1-glucuronide; Losartan-M4 (glucuronide derivative); Losartan-N2-glucuronide / Losartan-M7; L-lysine; L-malate; Maltose; Maltohexaose; maltotriose; D-Mannose; D-Mannose 6-phosphate; mannotriose (beta-1,4); Midazolam; Midazolam Glucuronide; Midazolam-Glucuronide; Melibiose; methanol; D-Methionine; L-methionine; L-methionyl-L-alanine; L-methionine-R-sulfoxide; L-Methionine Sulfoxide; magnesium; Misonidazole; Misonidazole Glucuronide; Mn2+; D-Mannitol; 3-(n-Morpholino)Propanesulfonic Acid; Menaquinone 7; Menaquinone 8; Morphine; Morphine 3-Glucuronide; Morphine 6-Glucuronide; methanesulfonate; Metronidazole; Metronidazole Beta-D-Glucuronide; Sodium; Nicotinate; Nicotinamide; Nitrosochloramphenicol; Ammonium; NMN; Nitrite; Nitrate; Nisoldipine (M5); Nisoldipine (M5) Glucuronide; Norverapamil; Norverapamil Glucuronide; Nitrazepam, Benzalin, Neozepam; O2; octadecanoate (n-C18:0); O-Desmethylepigalantamine; O-Desmethylepigalantamine Glucuronide; O-Desmethylgalantamine; O-Desmethylgalantamine Glucuronide; Etravarine Monohydroxylated (M1, M2, M3); Etravarine Monohydroxylated Glucuronide (M7); P-Hydroxyphenobarbital; Phenobarbital O-Glucuronide; Ornithine; oxalate(2-); phenylacetate; Lead; p-Cresol; L-phenylalanine; Protoheme; p-hydroxyphenylpropionic acid; 3-(3-Hydroxyphenyl)Propionate Glucuronide; Phenacetin Glucuronide; hydrogenphosphate; Pimelate; (R)-Pantothenate; Propionate; Diphosphate; Phenylpropanoate; L-proline; Probenecid; Probenecid Acyl Beta-D-Glucuronide; Prontosil; Prontosil Glucuronide; Propranolol; Propranolol Glucuronide; Paroxetine Mi; Paroxetine Mii; Paroxetine Mii Glucuronide; Paroxetine Mi Glucuronide; Putrescine; pitavastatin; pitavastatin-glucuronide; pravastatin; pravastatin glucuronide; Pyridoxamine; Pyridoxal; Pyridoxine; R406; Lactam N-Glucuronide Of R406; R529; Glucuronide R529; R788 (Fostamatinib); Regorafenib; regorafenib-N-ß-glucuronide.
Boundary reactions, extracellular space, both ways: Repaglinide; Repaglinide Acyl-Beta-D-Glucuronide; D-ribose; Riboflavin; SKF 104557 (N-Despropyl Ropinirole); SKF 104557 Carbamyl Glucuronide; SKF 96990; SKF 96990 Glucuronide; Hydroxy Ropinirole; SKF 89124 Glucuronide; rosuvastatin; rosuvastatin-glucuronide; Salicin; Sb-611855 (Intermediate Of M3); Sb_Y (Intermediate Of M4); D-glucitol; SCH 488128; SCH 57871; SCH 57871 Glucuronide; selenate; selenite; D-serine; L-serine; Nw 1689 (N-Dealkylated Safinamide); Nw 1689 Acyl Glucuronide; Sulfathiazole; Sulfathiazole Glucuronide; Siroheme; simvastatin-acyl-glucuronide; 2-Sulfamoylacetylphenol; 2-Sulfamoylacetylphenol Glucuronide; simvastatin dihydroxy acid form; SN-38; SN38 glucuronide; sulfate; Spermidine; Sulfinpyrazone; Sulfinpyrazone Glucuronide; Sulfinpyrazone Sulfone; Sulfinpyrazone Sulfone Glucuronide; Sitagliptin; Sitagliptin M3 (Ether Glucuronide Conjugate Of A Hydroxylated Derivative); Sitagliptin M4 (N-Carbomyl Glucuronide Conjugate); Succinate; Sucrose; sulfoacetate; D-Tagaturonate; N-(2-Methyl-3-Chlorophenyl)-Anthranilic Acid; Taurine; taurocholate; taurochenodeoxycholate; Taurodeoxycholic acid; Troglitazone; Troglitazone Glucuronide; 5,6,7,8-Tetrahydrofolate; Thiamin; L-threonine; thiomethyl-sulphoxide-conjugate-acetaminophen; Thymidine; Tolfenamic Acid; Tolfenamic Acid 1A; Tolfenamic Acid 1B; Tolfenamic Acid 1X; Tolfenamic Acid 2; Tolfenamic Acid 2A; Tolfenamic Acid 3; Tolfenamic Acid 4; N-(2-Hydroxymethyl-3-Chlorophenyl)-Anthranilic Acid; N-(2-Hydroxymethyl-3-Chloro-4-Hydroxyphenyl)-Anthranilic Acid; N-(2-Formyl-3-Chlorophenyl) Anthranilic Acid; N-(2-Methyl-3- Chloro-4-Hydroxyphenyl)-Anthranilic Acid; Tolfenamic Acid M4A; N-(2-Methyl-3-Chloro-5-Hydroxyphenyl)-Anthranilic Acid; Tolfenamic Acid M5A; Tolfenamic Acid M5B; N-(2-Carboxy-3-Chlorophenyl)-Anthranilic Acid; N-(2-Methyl-3-Chloro-4-Metoxyphenyl)-Anthranilic Acid; Telmisartan; Telmisartan Glucuronide; trimethylamine; thiomethyl-conjugate-acetaminophen; Trimethylamine N-oxide; Tolcapone; Tolcapone N-Acetyl Amino Metabolite; Tolcapone N-Acetyl Amino Glucuronide; Tolcapone Amine Derivative; Tolcapone Amine Glucuronide; Tolcapone 3-Beta-D-Glucuronide; Tempol 1-O-Glucuronide And 4-O-Glucoside; Tempol 4-O-Glucoside; Tempol 4-O-Glucuronide; Tempol Hydroxylamine; Trehalose; L-tryptophan; thiomethyl-sulphoxide-acetaminophen-glucuronide; thiosulfate(2-); tetradecanoate (n-C14:0); L-tyrosine; uracil; Uridine; L-valine; Xanthine; aldehydo-D-xylose; Zinc.

Genes: WP_000072067.1, EC950183_RS03575, EC950183_RS07065, WP_000918827.1, WP_000833626.1, EC950183_RS21900, EC950183_RS16210, WP_001295576.1, WP_001281251.1, EC950183_RS11170, EC950183_RS03030, EC950183_RS23530, EC950183_RS07290, EC950183_RS17845, EC950183_RS02425, EC950183_RS21110, EC950183_RS25210, WP_000290823.1, EC950183_RS28975, EC950183_RS01465, WP_000126695.1, EC950183_RS32165, WP_000059116.1, EC950183_RS03560, EC950183_RS03565, EC950183_RS07220, EC950183_RS10170, EC950183_RS05980, EC950183_RS05925, EC950183_RS05985, EC950183_RS04060, EC950183_RS05975, EC950183_RS06010, EC950183_RS22825, EC950183_RS0128320, EC950183_RS23510, EC950183_RS04395, EC950183_RS10200, EC950183_RS00490, EC950183_RS09235, EC950183_RS05915, EC950183_RS00740, EC950183_RS05875, EC950183_RS14400, EC950183_RS00745, EC950183_RS05955, EC950183_RS06035, EC950183_RS19550, EC950183_RS09690, EC950183_RS06020, EC950183_RS06490, EC950183_RS05960, EC950183_RS09250, EC950183_RS13640, EC950183_RS23605, EC950183_RS05910, EC950183_RS05990, EC950183_RS05920, EC950183_RS05705, EC950183_RS05970, EC950183_RS05905, EC950183_RS06065, WP_000004459.1, EC950183_RS14385, EC950183_RS05935, EC950183_RS21100, EC950183_RS17895, EC950183_RS06485, EC950183_RS02180, EC950183_RS02190, EC950183_RS05940, EC950183_RS00750, EC950183_RS04055, EC950183_RS24300, EC950183_RS0125680, EC950183_RS06015, EC950183_RS05930, EC950183_RS01100, EC950183_RS05965, EC950183_RS05950, EC950183_RS06590, EC950183_RS13590, EC950183_RS06300, EC950183_RS03555, EC950183_RS19375, EC950183_RS14390, EC950183_RS02185, EC950183_RS05945, EC950183_RS06025, EC950183_RS05995, EC950183_RS14835, EC950183_RS22820, EC950183_RS02420, EC950183_RS18425, EC950183_RS14395, EC950183_RS06000, EC950183_RS05880, EC950183_RS04390, EC950183_RS11825, EC950183_RS06295, EC950183_RS21580, EC950183_RS08885, EC950183_RS07070, EC950183_RS14380, EC950183_RS06570, WP_001031057.1, EC950183_RS02170, EC950183_RS02175, EC950183_RS06030, WP_000437371.1, EC950183_RS07060, EC950183_RS09245, EC950183_RS10715, EC950183_RS07115, WP_000239733.1, EC950183_RS03550, EC950183_RS09415

Subsystem: Exchange/demand reaction